Pathway: Lipopolysaccharide biosynthesis - Enterobacter hormaechei CAV1176
KEGG pathway ehm00540
Organism: Enterobacter hormaechei CAV1176 (Prokaryotes > Bacteria > Enterobacteria > Enterobacter)
Projected from a reference pathway through KEGG orthologs, so not all of it need apply to this organism.
Class: Metabolism > Glycan biosynthesis and metabolism

## KDO2-lipid A biosynthesis, Raetz pathway, LpxL-LpxM type (module M00060, complete in this genome)
Step 1: UDP-N-acetyl-alpha-D-glucosamine => UDP-3-O-(3-hydroxytetradecanoyl)-N-acetylglucosamine. (3R)-3-Hydroxytetradecanoyl-[acyl-carrier protein] + UDP-N-acetyl-alpha-D-glucosamine <=> Acyl-carrier protein + UDP-3-O-(3-hydroxytetradecanoyl)-N-acetylglucosamine (R04567, EC 2.3.1.129). Catalysed by UDP-N-acetylglucosamine acyltransferase: AB284_20830.
Step 2: UDP-3-O-(3-hydroxytetradecanoyl)-N-acetylglucosamine => UDP-3-O-(3-hydroxytetradecanoyl)-D-glucosamine. UDP-3-O-(3-hydroxytetradecanoyl)-N-acetylglucosamine + H2O <=> UDP-3-O-(3-hydroxytetradecanoyl)-D-glucosamine + Acetate (R04587, EC 3.5.1.108). Catalysed by UDP-3-O-[3-hydroxymyristoyl] N-acetylglucosamine deacetylase: lpxC (AB284_21270).
Step 3: UDP-3-O-(3-hydroxytetradecanoyl)-D-glucosamine => UDP-2,3-bis(3-hydroxytetradecanoyl)glucosamine. UDP-3-O-(3-hydroxytetradecanoyl)-D-glucosamine + (3R)-3-Hydroxytetradecanoyl-[acyl-carrier protein] <=> UDP-2,3-bis(3-hydroxytetradecanoyl)glucosamine + Acyl-carrier protein (R04550, EC 2.3.1.191). Catalysed by UDP-3-O-[3-hydroxymyristoyl] glucosamine N-acyltransferase: lpxD (AB284_20840).
Step 4: UDP-2,3-bis(3-hydroxytetradecanoyl)glucosamine => Lipid X. UDP-2,3-bis(3-hydroxytetradecanoyl)glucosamine + H2O <=> UMP + Lipid X (R04549, EC 3.6.1.54). Catalysed by UDP-2,3-diacylglucosamine hydrolase: AB284_19610.
Step 5: UDP-2,3-bis(3-hydroxytetradecanoyl)glucosamine + Lipid X => Lipid A disaccharide. UDP-2,3-bis(3-hydroxytetradecanoyl)glucosamine + Lipid X <=> UDP + Lipid A disaccharide (R04606, EC 2.4.1.182). Catalysed by lipid-A-disaccharide synthase: lpxB (AB284_20825).
Step 6: Lipid A disaccharide => 2,3,2'3'-Tetrakis(3-hydroxytetradecanoyl)-D-glucosaminyl-1,6-beta-D-glucosamine 1,4'-bisphosphate. ATP + Lipid A disaccharide <=> ADP + 2,3,2'3'-Tetrakis(3-hydroxytetradecanoyl)-D-glucosaminyl-1,6-beta-D-glucosamine 1,4'-bisphosphate (R04657, EC 2.7.1.130). Catalysed by tetraacyldisaccharide 4'-kinase: lpxK (AB284_17460).
Step 7: 2,3,2'3'-Tetrakis(3-hydroxytetradecanoyl)-D-glucosaminyl-1,6-beta-D-glucosamine 1,4'-bisphosphate => 3-Deoxy-D-manno-octulosonyl-lipid IV(A). 2,3,2'3'-Tetrakis(3-hydroxytetradecanoyl)-D-glucosaminyl-1,6-beta-D-glucosamine 1,4'-bisphosphate + CMP-3-deoxy-D-manno-octulosonate <=> 3-Deoxy-D-manno-octulosonyl-lipid IV(A) + CMP (R04658, EC 2.4.99.12). Catalysed by 3-deoxy-D-manno-octulosonic-acid transferase: AB284_01425.
Step 8: 3-Deoxy-D-manno-octulosonyl-lipid IV(A) => KDO2-lipid IVA. 3-Deoxy-D-manno-octulosonyl-lipid IV(A) + CMP-3-deoxy-D-manno-octulosonate <=> KDO2-lipid IVA + CMP (R05074, EC 2.4.99.13). Catalysed by 3-deoxy-D-manno-octulosonic-acid transferase: AB284_01425.
Step 9: KDO2-lipid IVA => Lauroyl-KDO2-lipid IV(A). Reaction R05146. No gene is listed for this step.
Step 10: Lauroyl-KDO2-lipid IV(A) => KDO2-lipid A. Reaction R05075. No gene is listed for this step.

## Further reactions
  1-Dephospho-KDO2-lipid A => 1-PEtN-KDO2-lipid A. Phosphatidylethanolamine + 1-Dephospho-KDO2-lipid A <=> Diacylglycerol + 1-PEtN-KDO2-lipid A (R12202, EC 2.7.8.43). Catalysed by lipid A ethanolaminephosphotransferase: AB284_15455.
  Undecaprenyl phosphate alpha-L-Ara4N + 2,3,2'3'-Tetrakis(3-hydroxytetradecanoyl)-D-glucosaminyl-1,6-beta-D-glucosamine 1,4'-bisphosphate => Lipid IIA. Undecaprenyl phosphate alpha-L-Ara4N + 2,3,2'3'-Tetrakis(3-hydroxytetradecanoyl)-D-glucosaminyl-1,6-beta-D-glucosamine 1,4'-bisphosphate <=> Lipid IIA + di-trans,poly-cis-Undecaprenyl phosphate (R09773, EC 2.4.2.43). Catalysed by 4-amino-4-deoxy-L-arabinose transferase: arnT (AB284_03410).
  Undecaprenyl phosphate alpha-L-Ara4N + Lipid IVB => Lipid IIB. Undecaprenyl phosphate alpha-L-Ara4N + Lipid IVB <=> Lipid IIB + di-trans,poly-cis-Undecaprenyl phosphate (R12207, EC 2.4.2.43). Catalysed by 4-amino-4-deoxy-L-arabinose transferase: arnT.
  Undecaprenyl phosphate alpha-L-Ara4N + KDO2-lipid A => alpha-Kdo-(2->4)-alpha-Kdo-(2->6)-[4-P-L-Ara4N]-lipid A. KDO2-lipid A + Undecaprenyl phosphate alpha-L-Ara4N <=> alpha-Kdo-(2->4)-alpha-Kdo-(2->6)-[4-P-L-Ara4N]-lipid A + di-trans,poly-cis-Undecaprenyl phosphate (R09781, EC 2.4.2.43). Catalysed by 4-amino-4-deoxy-L-arabinose transferase: arnT.
  KDO2-lipid A => KDO2-lipid A 1-diphosphate. di-trans,poly-cis-Undecaprenyl diphosphate + KDO2-lipid A <=> di-trans,poly-cis-Undecaprenyl phosphate + KDO2-lipid A 1-diphosphate (R11186, EC 2.7.4.29). Catalysed by Kdo2-lipid A phosphotransferase: AB284_10405.
  KDO2-lipid A => PEtN-KDO2-lipid A. Phosphatidylethanolamine + KDO2-lipid A <=> 1,2-Diacyl-sn-glycerol + PEtN-KDO2-lipid A (R11204, EC 2.7.8.42). Catalysed by KDO II ethanolaminephosphotransferase: AB284_00935.
  KDO2-lipid A => KDO2-lipid A 1-(2-aminoethyl diphosphate). Phosphatidylethanolamine + KDO2-lipid A <=> Diacylglycerol + KDO2-lipid A 1-(2-aminoethyl diphosphate) (R11555, EC 2.7.8.43). Catalysed by lipid A ethanolaminephosphotransferase: AB284_15455.
  KDO2-lipid A 1-(2-aminoethyl diphosphate) => KDO2-lipid A 1,4'-bis(2-aminoethyl diphosphate). Phosphatidylethanolamine + KDO2-lipid A 1-(2-aminoethyl diphosphate) <=> Diacylglycerol + KDO2-lipid A 1,4'-bis(2-aminoethyl diphosphate) (R11557, EC 2.7.8.43). Catalysed by lipid A ethanolaminephosphotransferase: AB284_15455.
  3-Deoxy-D-manno-octulosonyl-lipid IV(A) + CMP-3-deoxy-D-manno-octulosonate <=> Di[3-deoxy-D-manno-octulosonyl]-lipid IV(A) + CMP (R06285, EC 2.4.99.13). Catalysed by 3-deoxy-D-manno-octulosonic-acid transferase: AB284_01425.

## Other genes on the map
  AB284_13665: lipid
  AB284_16915: lipid
  AB284_12165: lipid
  AB284_11150: lipid
  pagP (AB284_18975): phospholipid:lipid
  AB284_09775: lipid
  AB284_01385: ADP-heptose--LPS heptosyltransferase [K02841; EC 2.4.99.23]
  AB284_01380: ADP-heptose--LPS heptosyltransferase [K02843; EC 2.4.99.24]
  AB284_01405: glycosyl transferase family 9 [K02849; EC 2.4.99.25]
  AB284_01420: glycosyl transferase [K19354; EC 2.4.1.-]
  AB284_01410: glycosyl transferase family 1 [K02844; EC 2.4.1.-]

## Modules complete in this genome
  KDO2-lipid A biosynthesis, Raetz pathway, LpxL-LpxM type (M00060)
